One subsystem of AGORA2 Staphylococcus aureus M0792, a genome-scale metabolic model of Staphylococcus aureus M0792, version 2.01: 33 reactions and 26 genes.

reaction | equation | compartment | EC | gene rule | PMID
(S)-2-methylbutanoyl-CoA:enzyme N6-(dihydrolipoyl)lysine S-(2-methylbutanoyl)transferase | 2-methylbutanoyl-CoA(4-) + dihydrolipoamide ⇌ S-(2-Methylbutanoyl)-dihydrolipoamide + Coenzyme A | cytosol | 2.3.1.168 | B462_RS11675 | -
3-methylbutanoyl-CoA:enzyme N6-(dihydrolipoyl)lysine | dihydrolipoamide + Isovaleryl-CoA ⇌ S-(2-Methylbutanoyl)-dihydrolipoamide + Coenzyme A | cytosol | 2.3.1.168 | B462_RS11675 | -
LPAMMBT2 | 2-Methyl-1-hydroxybutyl-TPP + lipoamide ⇌ S-(2-Methylbutanoyl)-dihydrolipoamide + Thiamine diphosphate | cytosol | 1.2.4.4 | B462_RS11680 and B462_RS11685 | -
Branched-chain alpha-keto acid dehydrogenase, E1 component, beta subunit (EC 1.2.4.4) | 3-methyl-2-oxobutanoate + proton + Thiamine diphosphate → 2-Methyl-1-hydroxypropyl-TPP + Carbon dioxide | cytosol | 1.2.4.4 | B462_RS11685 and B462_RS11680 | -
LPAMMPT | 2-Methyl-1-hydroxypropyl-TPP + lipoamide ⇌ S-(2-Methylpropanoyl)-dihydrolipoamide + Thiamine diphosphate | cytosol | 1.2.4.4 | B462_RS11685 and B462_RS11680 | -
2-methylpropanoyl-coa[c]:enzyme N6-(dihydrolipoyl)lysine | dihydrolipoamide + isobutyryl-CoA(4-) ⇌ S-(2-Methylpropanoyl)-dihydrolipoamide + Coenzyme A | cytosol | 2.3.1.168 | B462_RS11675 | -
3 methyl 2 oxopentanoate decarboxylase | 3-methyl-2-oxopentanoate + proton + Thiamine diphosphate → 2-Methyl-1-hydroxybutyl-TPP + Carbon dioxide | cytosol | 1.2.4.4 | B462_RS11680 and B462_RS11685 | -
4-methyl-2-oxopentanoate decarboxylase | 4-methyl-2-oxopentanoate + proton + Thiamine diphosphate → 3-Methyl-1-hydroxybutyl-TPP + Carbon dioxide | cytosol | 1.2.4.4 | B462_RS11685 and B462_RS11680 | -
LPAMMBT | 3-Methyl-1-hydroxybutyl-TPP + lipoamide ⇌ S-(3-Methylbutanoyl)-dihydrolipoamide + Thiamine diphosphate | cytosol | 1.2.4.4 | B462_RS11680 and B462_RS11685 | -
(S)-2-Aceto-2-hydroxybutanoate pyruvate-lyase (carboxylating) | 2-Oxobutanoate + Hydroxy ethyl Thiamin diphosphate ⇌ (S)-2-Aceto-2-hydroxybutanoate + Thiamine diphosphate | cytosol | 2.2.1.6 | 1213726.3.2016_6.peg or 1213726.3.2017_7.peg | -
(S)-2-Aceto-2-hydroxybutanoate isomerase | (S)-2-Aceto-2-hydroxybutanoate ⇌ (R)-3-Hydroxy-3-methyl-2-oxopentanoate | cytosol | 1.1.1.86, 5.4.99.3 | B462_RS14405 | -
(R)-2,3-Dihydroxy-3-methylpentanoate:NADP+ oxidoreductase | (R)-2,3-Dihydroxy-3-methylpentanoate + Nicotinamide adenine dinucleotide phosphate ⇌ (R)-3-Hydroxy-3-methyl-2-oxopentanoate + proton + Nicotinamide adenine dinucleotide phosphate - reduced | cytosol | 1.1.1.86 | B462_RS14405 | -
ketol-acid reductoisomerase (2-Acetolactate) | (S)-2-Aceto-2-hydroxybutanoate + proton + Nicotinamide adenine dinucleotide phosphate - reduced ⇌ (R)-2,3-Dihydroxy-3-methylpentanoate + Nicotinamide adenine dinucleotide phosphate | cytosol | 1.1.1.86 | 1213726.3.2018.peg | -
Dihydroxy-acid dehydratase (2,3-dihydroxy-3-methylpentanoate) | (R)-2,3-Dihydroxy-3-methylpentanoate → 3-methyl-2-oxopentanoate + Water | cytosol | 4.2.1.9 | 1213726.3.2015.peg | -
Isoleucine Transaminase | 2-Oxoglutarate + L-isoleucine ⇌ 3-methyl-2-oxopentanoate + L-glutamate | cytosol | 2.6.1.42 | 1213726.3.479_18.peg | -
Leucine Transaminase | 2-Oxoglutarate + L-leucine ⇌ 4-methyl-2-oxopentanoate + L-glutamate | cytosol | 2.6.1.42, 2.6.1.6, 2.6.1.67 | 1213726.3.479_18.peg | -
Valine Transaminase | 2-Oxoglutarate + L-valine ⇌ 3-methyl-2-oxobutanoate + L-glutamate | cytosol | 2.6.1.42, 2.6.1.6 | 1213726.3.479_18.peg | -
3-methyl-2-oxobutanoate synthase | 3-Carboxy-3-hydroxy-4-methylpentanoate + Coenzyme A + proton ⇌ 3-methyl-2-oxobutanoate + Acetyl-CoA + Water | cytosol | 2.3.3.13, 4.1.3.12 | 1213726.3.2019.peg | -
pyruvatethiamin diphosphate acetaldehydetransferase | proton + Pyruvate + Thiamine diphosphate → Carbon dioxide + Hydroxy ethyl Thiamin diphosphate | cytosol | 2.2.1.6 | B462_RS04840 or (B462_RS14395 and B462_RS14400) or B462_RS15180 or (B462_RS09195 and B462_RS09200) | -
2-Acetolactate pyruvate-lyase (carboxylating) | (S)-2-Acetolactate + Thiamine diphosphate ⇌ Hydroxy ethyl Thiamin diphosphate + Pyruvate | cytosol | 2.2.1.6 | 1213726.3.2016_6.peg or 1213726.3.2017_7.peg | -
Lipoamide synthase | S-Acetyldihydrolipoamide + Thiamine diphosphate → Hydroxy ethyl Thiamin diphosphate + lipoamide | cytosol | 1.2.4.1 | B462_RS09200 and B462_RS09195 | -
(S)-2-methylbutanoyl-CoA:oxygen 2,3-oxidoreductase | 2 2-methylbutanoyl-CoA(4-) + O2 → 2 2-methylcrotonoyl-CoA(4-) + 2 Water | cytosol | 1.3.8.1 | B462_RS15540 or B462_RS04775 | -
dihydroxy-acid dehydratase (2,3-dihydroxy-3-methylbutanoate) | (R)-2,3-Dihydroxy-3-methylbutanoate → 3-methyl-2-oxobutanoate + Water | cytosol | 4.2.1.9 | 1213726.3.2015.peg | -
3 hydroxyisobutyrate dehydrogenase | 3-hydroxy-2-methylpropanoate + Nicotinamide adenine dinucleotide → 2-methyl-3-oxopropanoate + proton + Nicotinamide adenine dinucleotide - reduced | cytosol | 1.1.1.31 | B462_RS15845 or B462_RS05055 | -
(2R,3S)-3-methylmalate:NAD+ oxidoreductase | D-erythro-3-Methylmalate + Nicotinamide adenine dinucleotide → 2-Oxobutanoate + Carbon dioxide + Nicotinamide adenine dinucleotide - reduced | cytosol | - | 1213726.3.2020.peg | -
3-isopropylmalate dehydrogenase (EC 1.1.1.85) | 3-Carboxy-2-hydroxy-4-methylpentanoate + Nicotinamide adenine dinucleotide ⇌ 3-Carboxy-4-methyl-2-oxopentanoate + proton + Nicotinamide adenine dinucleotide - reduced | cytosol | 1.1.1.85 | 1213726.3.2020.peg | -
2-Oxo-4-methyl-3-carboxypentanoate decarboxylation | 3-Carboxy-4-methyl-2-oxopentanoate + proton → 4-methyl-2-oxopentanoate + Carbon dioxide | cytosol | 1.1.1.85 | - | -
3-isopropylmalate dehydratase | 3-Carboxy-2-hydroxy-4-methylpentanoate ⇌ 2-Isopropylmaleate + Water | cytosol | 4.2.1.33 | 1213726.3.2021_15.peg or 1213726.3.2022_16.peg | -
2-isopropylmalate hydratase | 2-Isopropylmaleate + Water ⇌ 3-Carboxy-3-hydroxy-4-methylpentanoate | cytosol | 4.2.1.33 | 1213726.3.2021_15.peg or 1213726.3.2022_16.peg | -
ketol-acid reductoisomerase (2,3-dihydroxy-3-methylbutanoate) | (R)-2,3-Dihydroxy-3-methylbutanoate + Nicotinamide adenine dinucleotide phosphate ⇌ (S)-2-Acetolactate + proton + Nicotinamide adenine dinucleotide phosphate - reduced | cytosol | 1.1.1.86 | 1213726.3.2018.peg | -
(S)-2-Acetolactate isomerase | (S)-2-Acetolactate ⇌ 2-Oxo-3-hydroxyisovalerate | cytosol | 5.4.99.3, 1.1.1.86 | 1213726.3.2018.peg | -
ketol-acid reductoisomerase (2,3-dihydroxy-3-methylbutanoate) | (R)-2,3-Dihydroxy-3-methylbutanoate + Nicotinamide adenine dinucleotide phosphate ⇌ 2-Oxo-3-hydroxyisovalerate + proton + Nicotinamide adenine dinucleotide phosphate - reduced | cytosol | 1.1.1.86 | 1213726.3.2018.peg | -
2-Methylacetyl-CoA thiolase | 2-methylacetoacetyl-CoA(4-) + Coenzyme A → Acetyl-CoA + Propanoyl-CoA | cytosol | 2.3.1.16 | B462_RS05650 or B462_RS06705 or B462_RS05050 | -

Genes: B462_RS14405, B462_RS11675, B462_RS11685, B462_RS11680, 1213726.3.2019.peg, 1213726.3.2016_6.peg, 1213726.3.2017_7.peg, B462_RS04840, B462_RS14395, B462_RS14400, B462_RS15180, B462_RS09195, B462_RS09200, B462_RS15540, B462_RS04775, 1213726.3.2018.peg, 1213726.3.2015.peg, B462_RS15845, B462_RS05055, 1213726.3.479_18.peg, 1213726.3.2020.peg, 1213726.3.2021_15.peg, 1213726.3.2022_16.peg, B462_RS05650, B462_RS06705, B462_RS05050

Subsystem: Valine, leucine, and isoleucine metabolism